Methionine Metabolism in Providencia sneebia DSM 19967
Subsystem of EMBL GEMs Providencia sneebia DSM 19967, a genome-scale metabolic model of Providencia sneebia DSM 19967. It holds 16 reactions and 17 genes.
The model file names no subsystems; reactions are grouped by the subsystem or pathway that their identifiers have in BiGG, VMH, KEGG or MetaCyc, so a group may be only a fragment of its pathway.

- Acetyl-CoA + L-Homoserine <=> Coenzyme A + O Acetyl L homoserine in the cytosol. Homoserine O trans acetylase (EC 2.3.1.31), no gene assigned.
- Hydrogen sulfide + O Acetyl L homoserine => Acetate + H+ + L-Homocysteine in the cytosol. O acetylhomoserine  thiol  lyase (EC 2.5.1.49), encoded by WP_008916925.1.
- 5-Methyltetrahydrofolate + L-Homocysteine => H+ + L-Methionine + 5,6,7,8-Tetrahydrofolate in the cytosol. Methionine synthase (EC 2.1.1.13), encoded by WP_008916895.1 or WP_008916961.1.
- ATP + H2O + L-Methionine => S-Adenosyl-L-methionine + Phosphate + Diphosphate in the cytosol. Methionine adenosyltransferase (EC 2.5.1.6), encoded by WP_008916435.1.
- S-Adenosyl-L-methionine + Cytosine <=> S-Adenosyl-L-homocysteine + H+ + 5-Methylcytosine in the cytosol. Cytosine 5 methyltransferase (EC 2.1.1.37), encoded by WP_008916983.1.
- S-Adenosyl-L-homocysteine + H2O => Adenine + S-Ribosyl-L-homocysteine in the cytosol. S-adenosylhomocysteine nucleosidase (EC 3.2.2.9), encoded by WP_008916506.1 or WP_008916507.1.
- S-Ribosyl-L-homocysteine => 4,5-dihydroxy-2,3-pentanedione + L-Homocysteine in the cytosol. S-ribosylhomocysteine cleavage enzyme (EC 4.4.1.21), encoded by WP_008914977.1.
- 4,5-dihydroxy-2,3-pentanedione => H2O + 4-hydroxy-5-methyl-3(2H)-furanone in the cytosol. 4,5-dihydroxy-2,3-pentanedione cyclization (spontaneous), spontaneous (no gene).
- 5-Methyltetrahydrofolate + L-Homocysteine => L-Methionine + 5,6,7,8-Tetrahydrofolate in the cytosol. METS (EC 2.1.1.13), encoded by WP_008916895.1 or WP_008916961.1.
- H2O + L-Methionine => 2-Oxobutanoate + Ammonium + Methanethiol in the cytosol. Methionine g lyase (EC 4.4.1.11), encoded by WP_008916776.1.
- L-Homoserine + Succinyl-CoA => Coenzyme A + O-Succinyl-L-homoserine in the cytosol. Homoserine O-succinyltransferase (EC 2.3.1.46), encoded by WP_008914535.1.
- L-Cysteine + O-Succinyl-L-homoserine => L-Cystathionine + H+ + Succinate in the cytosol. O-succinylhomoserine lyase (L-cysteine) (EC 2.5.1.48), encoded by WP_008914092.1.
- L-Cystathionine + H2O => 2-Oxobutanoate + L-Cysteine + Ammonium in the cytosol. Cystathionine g lyase (EC 4.4.1.1), encoded by WP_008916776.1.
- L-Cystathionine + H2O => L-Homocysteine + Ammonium + Pyruvate in the cytosol. Cystathionine b-lyase (EC 4.4.1.8), encoded by WP_008916309.1.
- L-Methionine Sulfoxide + Reduced thioredoxin => H2O + L-Methionine + Oxidized thioredoxin in the cytosol. L-methionine-S-oxide reductase (EC 1.8.4.14), encoded by WP_008916539.1 or (WP_008914073.1 and WP_043892613.1) or (WP_008915033.1 and WP_043892613.1).
- L-methionine-R-sulfoxide + Reduced thioredoxin => H2O + L-Methionine + Oxidized thioredoxin in the cytosol. L-methionine-R-sulfoxide reductase (EC 1.8.4.14), encoded by (WP_008914073.1 and WP_008915805.1) or (WP_008915033.1 and WP_008915805.1).

Genes: WP_008916506.1, WP_008916507.1, WP_008916925.1, WP_008916776.1, WP_008916309.1, WP_008916983.1, WP_008914535.1, WP_008916435.1, WP_008916895.1, WP_008916961.1, WP_008916539.1, WP_008914073.1, WP_043892613.1, WP_008915033.1, WP_008915805.1, WP_008914977.1, WP_008914092.1